A KEGG organism pathway
Organism: Lacinutrix neustonica (Prokaryotes > Bacteria > Bacteroidota > Lacinutrix)
Projected from a reference pathway through KEGG orthologs, so not all of it need apply to this organism.

Reaction sequence 1:
1. D-Fructose 6-phosphate + D-Glyceraldehyde 3-phosphate <=> D-Erythrose 4-phosphate + D-Xylulose 5-phosphate (R01067, EC 2.2.1.1). Catalysed by transketolase: N7U66_19670.
2. D-Erythrose 4-phosphate + D-Fructose 6-phosphate <=> Sedoheptulose 7-phosphate + D-Glyceraldehyde 3-phosphate. Sedoheptulose 7-phosphate + D-Glyceraldehyde 3-phosphate <=> D-Erythrose 4-phosphate + D-Fructose 6-phosphate (R08575, EC 2.2.1.2). Catalysed by transaldolase: fsa (N7U66_20385).
3. Sedoheptulose 7-phosphate + D-Glyceraldehyde 3-phosphate <=> D-Ribose 5-phosphate + D-Xylulose 5-phosphate (R01641, EC 2.2.1.1). Catalysed by transketolase: N7U66_19670.
4. D-Xylulose 5-phosphate <=> D-Ribulose 5-phosphate. D-Ribulose 5-phosphate <=> D-Xylulose 5-phosphate (R01529, EC 5.1.3.1). Catalysed by ribulose-phosphate 3-epimerase: rpe (N7U66_15660).
5. D-Ribulose 5-phosphate <=> D-Ribose 5-phosphate. D-Ribose 5-phosphate <=> D-Ribulose 5-phosphate (R01056, EC 5.3.1.6). Catalysed by ribose 5-phosphate isomerase A: rpiA (N7U66_17080); ribose 5-phosphate isomerase B: rpiB (N7U66_12410).

Reaction sequence 2 (genes listed for only part of it):
1. Pyruvate => (S)-2-Acetolactate. (S)-2-Acetolactate + CO2 <=> 2 Pyruvate (R00226, EC 2.2.1.6). Catalysed by acetolactate synthase I/III small subunit: ilvN (N7U66_16190).
2. (S)-2-Acetolactate <=> 3-Hydroxy-3-methyl-2-oxobutanoic acid (R05071, EC 1.1.1.86). Catalysed by ketol-acid reductoisomerase: ilvC (N7U66_16195).
3. 3-Hydroxy-3-methyl-2-oxobutanoic acid => (R)-2,3-Dihydroxy-3-methylbutanoate. (R)-2,3-Dihydroxy-3-methylbutanoate + NADP+ <=> 3-Hydroxy-3-methyl-2-oxobutanoic acid + NADPH + H+ (R04440, EC 1.1.1.86). Catalysed by ketol-acid reductoisomerase: ilvC.
  Alternative to steps 2-3: (S)-2-Acetolactate => (R)-2,3-Dihydroxy-3-methylbutanoate. (R)-2,3-Dihydroxy-3-methylbutanoate + NADP+ <=> (S)-2-Acetolactate + NADPH + H+ (R04439, EC 1.1.1.86). Catalysed by ketol-acid reductoisomerase: ilvC.
4. (R)-2,3-Dihydroxy-3-methylbutanoate => 3-Methyl-2-oxobutanoic acid. Reaction R04441. No gene is listed for this step.
5. 3-Methyl-2-oxobutanoic acid <=> L-Valine. L-Valine + 2-Oxoglutarate <=> 3-Methyl-2-oxobutanoic acid + L-Glutamate (R01214, EC 2.6.1.42). Catalysed by branched-chain amino acid aminotransferase: N7U66_05885, N7U66_17680.
6. New starting compound: 2-Oxobutanoate => (S)-2-Aceto-2-hydroxybutanoate. Pyruvate + 2-Oxobutanoate <=> (S)-2-Aceto-2-hydroxybutanoate + CO2 (R08648, EC 2.2.1.6). Catalysed by acetolactate synthase I/III small subunit: ilvN.
7. (S)-2-Aceto-2-hydroxybutanoate <=> (R)-3-Hydroxy-3-methyl-2-oxopentanoate (R05069, EC 1.1.1.86). Catalysed by ketol-acid reductoisomerase: ilvC.
8. (R)-3-Hydroxy-3-methyl-2-oxopentanoate => (R)-2,3-Dihydroxy-3-methylpentanoate. (R)-2,3-Dihydroxy-3-methylpentanoate + NADP+ <=> (R)-3-Hydroxy-3-methyl-2-oxopentanoate + NADPH + H+ (R05068, EC 1.1.1.86). Catalysed by ketol-acid reductoisomerase: ilvC.
9. (R)-2,3-Dihydroxy-3-methylpentanoate => (S)-3-Methyl-2-oxopentanoic acid. Reaction R05070. No gene is listed for this step.
10. (S)-3-Methyl-2-oxopentanoic acid <=> L-Isoleucine. L-Isoleucine + 2-Oxoglutarate <=> (S)-3-Methyl-2-oxopentanoic acid + L-Glutamate (R02199, EC 2.6.1.42). Catalysed by branched-chain amino acid aminotransferase: N7U66_05885, N7U66_17680.

Reaction sequence 3 (genes listed for only part of it):
1. L-Aspartate => 4-Phospho-L-aspartate. ATP + L-Aspartate <=> ADP + 4-Phospho-L-aspartate (R00480, EC 2.7.2.4). Catalysed by aspartate kinase: N7U66_14055.
2. 4-Phospho-L-aspartate => L-Aspartate 4-semialdehyde. Reaction R02291. No gene is listed for this step.
3. L-Aspartate 4-semialdehyde => (2S,4S)-4-Hydroxy-2,3,4,5-tetrahydrodipicolinate. L-Aspartate 4-semialdehyde + Pyruvate <=> (2S,4S)-4-Hydroxy-2,3,4,5-tetrahydrodipicolinate + H2O (R10147, EC 4.3.3.7). Catalysed by 4-hydroxy-tetrahydrodipicolinate synthase: dapA (N7U66_19995).
4. (2S,4S)-4-Hydroxy-2,3,4,5-tetrahydrodipicolinate => 2,3,4,5-Tetrahydrodipicolinate. 2,3,4,5-Tetrahydrodipicolinate + NAD+ + H2O <=> (2S,4S)-4-Hydroxy-2,3,4,5-tetrahydrodipicolinate + NADH + H+ (R04198, EC 1.17.1.8). Catalysed by 4-hydroxy-tetrahydrodipicolinate reductase: dapB (N7U66_06905). Alternatively: 2,3,4,5-Tetrahydrodipicolinate + NADP+ + H2O <=> (2S,4S)-4-Hydroxy-2,3,4,5-tetrahydrodipicolinate + NADPH + H+ (R04199, EC 1.17.1.8). Catalysed by 4-hydroxy-tetrahydrodipicolinate reductase: dapB.
5. 2,3,4,5-Tetrahydrodipicolinate => N-Succinyl-2-L-amino-6-oxoheptanedioate. Reaction R04365. No gene is listed for this step.
6. N-Succinyl-2-L-amino-6-oxoheptanedioate => N-Succinyl-LL-2,6-diaminoheptanedioate. N-Succinyl-LL-2,6-diaminoheptanedioate + 2-Oxoglutarate <=> N-Succinyl-2-L-amino-6-oxoheptanedioate + L-Glutamate (R04475, EC 2.6.1.17). Catalysed by acetylornithine/N-succinyldiaminopimelate aminotransferase: N7U66_16225, N7U66_18925.
7. N-Succinyl-LL-2,6-diaminoheptanedioate => LL-2,6-Diaminoheptanedioate. Reaction R02734. No gene is listed for this step.
8. LL-2,6-Diaminoheptanedioate <=> meso-2,6-Diaminoheptanedioate (R02735, EC 5.1.1.7). Catalysed by diaminopimelate epimerase: dapF (N7U66_19860).
9. meso-2,6-Diaminoheptanedioate => L-Lysine. meso-2,6-Diaminoheptanedioate <=> L-Lysine + CO2 (R00451, EC 4.1.1.20). Catalysed by diaminopimelate decarboxylase: lysA (N7U66_18470).

Reaction sequence 4 (genes listed for only part of it):
1. Glycerone phosphate <=> D-Glyceraldehyde 3-phosphate. D-Glyceraldehyde 3-phosphate <=> Glycerone phosphate (R01015, EC 5.3.1.1). Catalysed by triosephosphate isomerase (TIM): tpiA (N7U66_18135).
2. D-Glyceraldehyde 3-phosphate <=> 3-Phospho-D-glyceroyl phosphate. D-Glyceraldehyde 3-phosphate + Orthophosphate + NAD+ <=> 3-Phospho-D-glyceroyl phosphate + NADH + H+ (R01061, EC 1.2.1.12, 1.2.1.59). Catalysed by glyceraldehyde 3-phosphate dehydrogenase (phosphorylating): gap (N7U66_03915), N7U66_19850; glyceraldehyde-3-phosphate dehydrogenase (NAD(P)+) (phosphorylating): N7U66_17010. Alternatively: D-Glyceraldehyde 3-phosphate + Orthophosphate + NADP+ <=> 3-Phospho-D-glyceroyl phosphate + NADPH + H+ (R01063, EC 1.2.1.59). Catalysed by glyceraldehyde-3-phosphate dehydrogenase (NAD(P)+) (phosphorylating): N7U66_17010.
3. 3-Phospho-D-glyceroyl phosphate <=> 3-Phospho-D-glycerate. Reaction R01512. No gene is listed for this step.
4. 3-Phospho-D-glycerate <=> 2-Phospho-D-glycerate. Reaction R01518. No gene is listed for this step.
5. 2-Phospho-D-glycerate <=> Phosphoenolpyruvate. 2-Phospho-D-glycerate <=> Phosphoenolpyruvate + H2O (R00658, EC 4.2.1.11). Catalysed by enolase 1/2/3: eno (N7U66_08790).
6. Phosphoenolpyruvate => Pyruvate. ATP + Pyruvate <=> ADP + Phosphoenolpyruvate (R00200, EC 2.7.1.40). Catalysed by pyruvate kinase: pyk (N7U66_11785).

Reaction sequence 5 (genes listed for only part of it):
1. L-Glutamate => N-Acetyl-L-glutamate. Reaction R00259. No gene is listed for this step.
2. N-Acetyl-L-glutamate => N-Acetyl-L-glutamate 5-phosphate. ATP + N-Acetyl-L-glutamate <=> ADP + N-Acetyl-L-glutamate 5-phosphate (R02649, EC 2.7.2.8). Catalysed by acetylglutamate kinase: argB (N7U66_16235).
3. N-Acetyl-L-glutamate 5-phosphate => N-Acetyl-L-glutamate 5-semialdehyde. N-Acetyl-L-glutamate 5-semialdehyde + Orthophosphate + NADP+ <=> N-Acetyl-L-glutamate 5-phosphate + NADPH + H+ (R03443, EC 1.2.1.38). Catalysed by N-acetyl-gamma-glutamyl-phosphate reductase: argC (N7U66_16215).
4. N-Acetyl-L-glutamate 5-semialdehyde => N-Acetylornithine. N-Acetylornithine + 2-Oxoglutarate <=> N-Acetyl-L-glutamate 5-semialdehyde + L-Glutamate (R02283, EC 2.6.1.11). Catalysed by acetylornithine/N-succinyldiaminopimelate aminotransferase: N7U66_16225, N7U66_18925.
5. N-Acetylornithine => L-Ornithine. N-Acetylornithine + H2O <=> Acetate + L-Ornithine (R00669, EC 3.5.1.16). Catalysed by acetylornithine deacetylase: N7U66_16240.

Reaction sequence 6 (genes listed for only part of it):
1. 3-Phospho-D-glycerate <=> 3-Phosphonooxypyruvate. 3-Phospho-D-glycerate + NAD+ <=> 3-Phosphonooxypyruvate + NADH + H+ (R01513, EC 1.1.1.95). Catalysed by D-3-phosphoglycerate dehydrogenase / 2-oxoglutarate reductase: N7U66_01045.
2. 3-Phosphonooxypyruvate <=> O-Phospho-L-serine. O-Phospho-L-serine + 2-Oxoglutarate <=> 3-Phosphonooxypyruvate + L-Glutamate (R04173, EC 2.6.1.52). Catalysed by phosphoserine aminotransferase: serC (N7U66_01050).
3. O-Phospho-L-serine => L-Serine. Reaction R00582. No gene is listed for this step.

Reaction sequence 7 (genes listed for only part of it):
1. D-Ribulose 5-phosphate + Formaldehyde <=> D-arabino-Hex-3-ulose 6-phosphate. Reaction R05338. No gene is listed for this step.
2. D-arabino-Hex-3-ulose 6-phosphate <=> D-Fructose 6-phosphate. Reaction R05339. No gene is listed for this step.
3. D-Fructose 6-phosphate <=> D-Fructose 1,6-bisphosphate. ATP + D-Fructose 6-phosphate <=> ADP + D-Fructose 1,6-bisphosphate (R00756, EC 2.7.1.11). Catalysed by 6-phosphofructokinase 1: N7U66_16985.
4. D-Fructose 1,6-bisphosphate <=> D-Glyceraldehyde 3-phosphate. D-Fructose 1,6-bisphosphate <=> Glycerone phosphate + D-Glyceraldehyde 3-phosphate (R01068, EC 4.1.2.13). Catalysed by fructose-bisphosphate aldolase, class II: fbaA (N7U66_15735).

Reaction sequence 8 (genes listed for only part of it):
1. L-Glutamate => L-Glutamyl 5-phosphate. ATP + L-Glutamate <=> ADP + L-Glutamyl 5-phosphate (R00239, EC 2.7.2.11). Catalysed by glutamate 5-kinase: proB (N7U66_15680).
2. L-Glutamyl 5-phosphate => L-Glutamate 5-semialdehyde. Reaction R03313. No gene is listed for this step.
3. L-Glutamate 5-semialdehyde => (S)-1-Pyrroline-5-carboxylate. L-Glutamate 5-semialdehyde <=> (S)-1-Pyrroline-5-carboxylate + H2O (R03314). Non-enzymatic.
4. (S)-1-Pyrroline-5-carboxylate => L-Proline. L-Proline + NADP+ <=> (S)-1-Pyrroline-5-carboxylate + NADPH + H+ (R01251, EC 1.5.1.2). Catalysed by pyrroline-5-carboxylate reductase: proC (N7U66_15685).

Further reactions:
  L-Homoserine => O-Phospho-L-homoserine. ATP + L-Homoserine <=> ADP + O-Phospho-L-homoserine (R01771, EC 2.7.1.39). Catalysed by homoserine kinase: N7U66_04085.
  L-Cystathionine => L-Homocysteine. L-Cystathionine + H2O <=> L-Homocysteine + Ammonia + Pyruvate (R01286, EC 4.4.1.13). Catalysed by cysteine-S-conjugate beta-lyase: N7U66_00625.
  N-Acetyl-L-citrulline => L-Citrulline. N-Acetyl-L-citrulline + H2O <=> Acetate + L-Citrulline (R09107, EC 3.5.1.16). Catalysed by acetylornithine deacetylase: N7U66_16240.
  2-Dehydro-3-deoxy-D-arabino-heptonate 7-phosphate => 3-Dehydroquinate. 2-Dehydro-3-deoxy-D-arabino-heptonate 7-phosphate <=> 3-Dehydroquinate + Orthophosphate (R03083, EC 4.2.3.4). Catalysed by 3-dehydroquinate synthase: aroB (N7U66_01160).
  3-Dehydroquinate => 3-Dehydroshikimate. 3-Dehydroquinate <=> 3-Dehydroshikimate + H2O (R03084, EC 4.2.1.10). Catalysed by 3-dehydroquinate dehydratase II: aroQ (N7U66_04420).
  Shikimate => Shikimate 3-phosphate. ATP + Shikimate <=> ADP + Shikimate 3-phosphate (R02412, EC 2.7.1.71). Catalysed by shikimate kinase: N7U66_19640.
  L-Threonine => 2-Oxobutanoate. L-Threonine <=> 2-Oxobutanoate + Ammonia (R00996, EC 4.3.1.19). Catalysed by threonine dehydratase: ilvA (N7U66_16200).
  Chorismate => Anthranilate. Chorismate + Ammonia <=> Anthranilate + Pyruvate + H2O (R00985, EC 4.1.3.27). Catalysed by anthranilate synthase component II: N7U66_07645.
  Chorismate => Anthranilate. Chorismate + L-Glutamine <=> Anthranilate + Pyruvate + L-Glutamate (R00986, EC 4.1.3.27). Catalysed by anthranilate synthase component II: N7U66_07645.
  Anthranilate => N-(5-Phospho-D-ribosyl)anthranilate. N-(5-Phospho-D-ribosyl)anthranilate + Diphosphate <=> Anthranilate + 5-Phospho-alpha-D-ribose 1-diphosphate (R01073, EC 2.4.2.18). Catalysed by anthranilate phosphoribosyltransferase: trpD (N7U66_07650).
  1-(2-Carboxyphenylamino)-1-deoxy-D-ribulose 5-phosphate => Indoleglycerol phosphate. 1-(2-Carboxyphenylamino)-1-deoxy-D-ribulose 5-phosphate <=> Indoleglycerol phosphate + CO2 + H2O (R03508, EC 4.1.1.48). Catalysed by indole-3-glycerol phosphate synthase: trpC (N7U66_07655).
  Indoleglycerol phosphate => L-Tryptophan. L-Serine + Indoleglycerol phosphate <=> L-Tryptophan + D-Glyceraldehyde 3-phosphate + H2O (R02722, EC 4.2.1.20). Catalysed by tryptophan synthase alpha chain: trpA (N7U66_07670).
  (R)-2-Methylmalate => 2-Methylmaleate. (R)-2-Methylmalate <=> 2-Methylmaleate + H2O (R03896, EC 4.2.1.35). Catalysed by 3-isopropylmalate/(R)-2-methylmalate dehydratase large subunit: leuC (N7U66_16275).
  2-Methylmaleate => D-erythro-3-Methylmalate. 2-Methylmaleate + H2O <=> D-erythro-3-Methylmalate (R03898, EC 4.2.1.35). Catalysed by 3-isopropylmalate/(R)-2-methylmalate dehydratase large subunit: leuC.
  Prephenate => Phenylpyruvate. Prephenate <=> Phenylpyruvate + H2O + CO2 (R01373, EC 4.2.1.51). Catalysed by prephenate dehydratase: N7U66_16395.
  Phenylpyruvate => L-Phenylalanine. L-Phenylalanine + 2-Oxoglutarate <=> Phenylpyruvate + L-Glutamate (R00694, EC 2.6.1.1). Catalysed by aspartate aminotransferase: N7U66_09385, N7U66_15795.
  Prephenate => 3-(4-Hydroxyphenyl)pyruvate. Prephenate + NAD+ <=> 3-(4-Hydroxyphenyl)pyruvate + CO2 + NADH + H+ (R01728, EC 1.3.1.12). Catalysed by prephenate dehydrogenase: N7U66_16405.
  3-(4-Hydroxyphenyl)pyruvate => L-Tyrosine. L-Tyrosine + 2-Oxoglutarate <=> 3-(4-Hydroxyphenyl)pyruvate + L-Glutamate (R00734, EC 2.6.1.1). Catalysed by aspartate aminotransferase: N7U66_09385, N7U66_15795.
  Oxaloacetate + Acetyl-CoA => Citrate. Citrate + CoA <=> Acetyl-CoA + H2O + Oxaloacetate (R00351, EC 2.3.3.1). Catalysed by citrate synthase: N7U66_08785.
  L-Arogenate => L-Phenylalanine. L-Arogenate <=> L-Phenylalanine + H2O + CO2 (R00691, EC 4.2.1.51). Catalysed by prephenate dehydratase: N7U66_16395.
  L-Serine => O-Acetyl-L-serine. L-Serine + Acetyl-CoA <=> O-Acetyl-L-serine + CoA (R00586, EC 2.3.1.30). Catalysed by serine O-acetyltransferase: N7U66_16365, N7U66_19285.
  L-Serine + L-Homocysteine => L-Cystathionine. L-Serine + L-Homocysteine <=> L-Cystathionine + H2O (R01290, EC 4.2.1.22). Catalysed by cystathionine beta-synthase: N7U66_02460.
  D-Ribose 5-phosphate => 5-Phospho-alpha-D-ribose 1-diphosphate. ATP + D-Ribose 5-phosphate <=> AMP + 5-Phospho-alpha-D-ribose 1-diphosphate (R01049, EC 2.7.6.1). Catalysed by ribose-phosphate pyrophosphokinase: N7U66_10930, prs (N7U66_16915).
  1-(5-Phospho-D-ribosyl)-ATP => Phosphoribosyl-AMP. 1-(5-Phospho-D-ribosyl)-ATP + H2O <=> Phosphoribosyl-AMP + Diphosphate (R04035, EC 3.6.1.31). Catalysed by phosphoribosyl-AMP cyclohydrolase / phosphoribosyl-ATP pyrophosphohydrolase: hisIE (N7U66_01300).
  Phosphoribosyl-AMP => 5-(5-Phospho-D-ribosylaminoformimino)-1-(5-phosphoribosyl)-imidazole-4-carboxamide. Phosphoribosyl-AMP + H2O <=> 5-(5-Phospho-D-ribosylaminoformimino)-1-(5-phosphoribosyl)-imidazole-4-carboxamide (R04037, EC 3.5.4.19). Catalysed by phosphoribosyl-AMP cyclohydrolase / phosphoribosyl-ATP pyrophosphohydrolase: hisIE.
  N-(5'-Phospho-D-1'-ribulosylformimino)-5-amino-1-(5''-phospho-D-ribosyl)-4-imidazolecarboxamide => D-erythro-1-(Imidazol-4-yl)glycerol 3-phosphate. N-(5'-Phospho-D-1'-ribulosylformimino)-5-amino-1-(5''-phospho-D-ribosyl)-4-imidazolecarboxamide + L-Glutamine <=> D-erythro-1-(Imidazol-4-yl)glycerol 3-phosphate + 1-(5'-Phosphoribosyl)-5-amino-4-imidazolecarboxamide + L-Glutamate (R04558, EC 4.3.2.10). Catalysed by imidazole glycerol-phosphate synthase subunit HisH: hisH (N7U66_01285).
  D-erythro-1-(Imidazol-4-yl)glycerol 3-phosphate => 3-(Imidazol-4-yl)-2-oxopropyl phosphate. D-erythro-1-(Imidazol-4-yl)glycerol 3-phosphate <=> 3-(Imidazol-4-yl)-2-oxopropyl phosphate + H2O (R03457, EC 4.2.1.19). Catalysed by imidazoleglycerol-phosphate dehydratase / histidinol-phosphatase: hisB (N7U66_01280).
  L-Histidinol phosphate => L-Histidinol. L-Histidinol phosphate + H2O <=> L-Histidinol + Orthophosphate (R03013, EC 3.1.3.15). Catalysed by imidazoleglycerol-phosphate dehydratase / histidinol-phosphatase: hisB.
  Pyruvate => Oxaloacetate. ATP + Pyruvate + HCO3- <=> ADP + Orthophosphate + Oxaloacetate (R00344, EC 6.4.1.1). Catalysed by pyruvate carboxylase subunit A: N7U66_00390.
  alpha-Isopropylmalate => (2R,3S)-3-Isopropylmalate. (2R,3S)-3-Isopropylmalate <=> alpha-Isopropylmalate (R10170, EC 4.2.1.33). Catalysed by 3-isopropylmalate/(R)-2-methylmalate dehydratase large subunit: leuC.
  L-Aspartate <=> Oxaloacetate. L-Aspartate + 2-Oxoglutarate <=> Oxaloacetate + L-Glutamate (R00355, EC 2.6.1.1). Catalysed by aspartate aminotransferase: N7U66_09385, N7U66_15795.
  L-Threonine <=> Glycine. L-Threonine <=> Glycine + Acetaldehyde (R00751, EC 4.1.2.48). Catalysed by threonine aldolase: N7U66_02490.
  L-Serine => Pyruvate. L-Serine <=> Pyruvate + Ammonia (R00220, EC 4.3.1.19). Catalysed by threonine dehydratase: ilvA.
  (S)-1-Pyrroline-5-carboxylate => L-Proline. L-Proline + NAD+ <=> (S)-1-Pyrroline-5-carboxylate + NADH + H+ (R01248, EC 1.5.1.2). Catalysed by pyrroline-5-carboxylate reductase: proC.
  L-Phenylalanine => L-Tyrosine. Tetrahydrobiopterin + L-Phenylalanine + Oxygen <=> Dihydrobiopterin + L-Tyrosine + H2O (R01795, EC 1.14.16.1). Catalysed by phenylalanine-4-hydroxylase: N7U66_17570.
  L-Leucine <=> 4-Methyl-2-oxopentanoate. L-Leucine + 2-Oxoglutarate <=> 4-Methyl-2-oxopentanoate + L-Glutamate (R01090, EC 2.6.1.42). Catalysed by branched-chain amino acid aminotransferase: N7U66_05885, N7U66_17680.

Name of this pathway: Biosynthesis of amino acids - Lacinutrix neustonica
KEGG pathway lnu01230
Class: Pathway map

This map presents a modular architecture of the biosynthesis pathways of twenty amino acids, which may be viewed as consisting of the core part and its extensions. The core part is the KEGG module for conversion of three-carbon compounds from glyceraldehyde-3P to pyruvate, together with the pathways around serine and glycine. This KEGG module is the most conserved one in the KEGG MODULE database and is found in almost all the completely sequenced genomes. The extensions are the pathways containing the reaction modules RM001, RM033, RM032, and RM002 for biosynthesis of branched-chain amino acids (left) and basic amino acids (bottom), and the pathways for biosynthesis of histidine and aromatic amino acids (top right). It is interesting to note that the so-called essential amino acids that cannot be synthesized in human and other organisms generally appear in these extensions. Furthermore, the bottom extension of basic amino acids appears to be most divergent containing multiple pathways for lysine biosynthesis and multiple gene sets for arginine biosynthesis.

Modules complete in this genome:
  PRPP biosynthesis, ribose-5P => PRPP (M00005)
  Pentose phosphate pathway, non-oxidative phase, fructose-6P => ribose-5P (M00007)
